One subsystem of Path2Models BMID000000142329, a genome-scale metabolic model of Chlamydia trachomatis L2b/8200/07: 9 reactions and 10 genes.
The model assigns no subsystems; reactions are grouped by the KEGG pathway of their KEGG reaction, so a group may be only a fragment of its pathway. Arrows are two-way because the pipeline did not curate directions.

1. alpha-D-Glucose 6-phosphate ketol-isomerase, EC 5.3.1.9
   beta-D-fructofuranose 6-phosphate(2-) <-> alpha-D-glucose 6-phosphate(2-)  (intracellular)
   Genes: L2B8200_00391 or MetaCyc_GJU4_399_MONOMER
   KEGG R02740

2. alpha-D-Glucose 1-phosphate 1,6-phosphomutase, EC 5.4.2.10, 5.4.2.2, 5.4.2.5, 5.4.2.6, 5.4.2.8
   alpha-D-glucose 6-phosphate(2-) <-> alpha-D-glucose 1-phosphate(2-)  (intracellular)
   Genes: MetaCyc_GJU4_309_MONOMER
   KEGG R00959

3. ATP:alpha-D-glucose-1-phosphate adenylyltransferase, EC 2.7.7.27
   H(+) + ATP + alpha-D-glucose 1-phosphate(2-) <-> diphosphate(3-) + ADP-D-glucose  (intracellular)
   Genes: L2B8200_00513 or MetaCyc_GJU4_519_MONOMER
   KEGG R00948

4. ADP-glucose:1,4-alpha-D-glucan 4-alpha-D-glucosyltransferase, EC 2.4.1.21
   linear maltodextrin + ADP <-> ADP-D-glucose + linear maltodextrin  (intracellular)
   Genes: L2B8200_00846
   KEGG R02421, R06049

5. 1,4-alpha-D-Glucan:1,4-alpha-D-glucan 6-alpha-D-(1,4-alpha-D-glucano)-transferase, EC 2.4.1.18
   linear maltodextrin <-> starch  (intracellular)
   Genes: L2B8200_00925
   KEGG R02110, R06186

6. 1,4-alpha-D-Glucan:orthophosphate alpha-D-glucosyltransferase, EC 2.4.1.1
   linear maltodextrin + alpha-D-glucose 1-phosphate(2-) <-> starch + phosphate  (intracellular)
   Genes: L2B8200_00253
   KEGG R02111, R06185

7. R09995
   alpha,alpha-trehalose <-> starch  (intracellular)
   Genes: L2B8200_00044
   KEGG R09995

8. 1,4-alpha-D-Glucan:1,4-alpha-D-glucan 4-alpha-D-glycosyltransferase, EC 2.4.1.25
   maltose <-> D-glucopyranose + linear maltodextrin  (intracellular)
   Genes: L2B8200_00088
   KEGG R05196, R06069

9. maltose glucohydrolase, EC 3.2.1.20
   maltose + H2O <-> 2 alpha-D-glucose  (intracellular)
   Genes: L2B8200_00088
   KEGG R00028, R06084

Subsystem: Starch and sucrose metabolism